Cardiolipin Biosynthesis CL(12:0/16:1(11Z)/18:0/26:1(11Z)) (SMP0006543, PW007341)

Organism: Saccharomyces cerevisiae
Category: Metabolite Pathway / Metabolic

Reactions and transport
1. Hydrogen Ion + Glycerone phosphate + NADPH => NADP + Glycerol 3-phosphate
2. (2E)-Hexadecenoyl-CoA + Glycerol 3-phosphate => Coenzyme A + 1-palmitoylglycerol 3-phosphate; enzyme: Glycerol-3-phosphate O-acyltransferase (GPT2, SCT1)
3. Palmityl-CoA + 1-palmitoylglycerol 3-phosphate => Coenzyme A + PA(12:0/16:1(11Z)); enzyme: oleoyl-CoA: lysophosphatidate acyltransferase (LOA1, ALE1, TGL4, SLC1, TGL5)
4. Transport: PA(12:0/16:1(11Z)) [Mitochondrial Outer Membrane] => PA(12:0/16:1(11Z)) [Inner Membrane]; transporter: Ups1/Mdm35p heterodimer (UPS1, MDM35)
5. Transport: PA(12:0/16:1(11Z)) [Endoplasmic Reticulum] => PA(12:0/16:1(11Z)) [Mitochondrial Outer Membrane]; transporter: ERMES COMPLEX (MMM1, MDM12, MDM10, MDM34)
6. Cytidine triphosphate + Hydrogen Ion + PA(12:0/16:1(11Z)) => Pyrophosphate + CDP-DG(12:0/16:1(11Z)); enzyme: Phosphatidate cytidylyltransferase (CDS1, TAM41); EC 2.7.7.41
7. Glycerol 3-phosphate + CDP-DG(12:0/16:1(11Z)) => Cytidine monophosphate + PGP(16:0/16:0) + Hydrogen Ion; enzyme: CDP-diacylglycerol--glycerol-3-phosphate 3-phosphatidyltransferase (PGS1); EC 2.7.8.5
8. Water + PGP(16:0/16:0) => PG(16:0/16:0) + Phosphate; enzyme: Phosphatidylglycerophosphatase GEP4, mitochondrial (GEP4); EC 3.1.3.27
9. PG(16:0/16:0) + CDP-DG(18:0/26:1(11Z)) => Cytidine monophosphate + Hydrogen Ion + CL(12:0/16:1(11Z)/18:0/26:1(11Z)); enzyme: Cardiolipin synthase (CMP-forming) (CRD1); EC 2.7.8.41
10. CL(12:0/16:1(11Z)/18:0/26:1(11Z)) => CL(12:0/16:1(11Z)/18:0/26:1(11Z)) (the change is not specified)
11. CL(12:0/16:1(11Z)/18:0/26:1(11Z)) => 1-MLCL(0:0/16:0/16:0/16:0); enzyme: lipase Cldp1 (CENPK1137D_3078)
12. 1-MLCL(0:0/16:0/16:0/16:0) => 2-MLCL(16:0/16:0/16:0/0:0)
13. 2-MLCL(16:0/16:0/16:0/0:0) => 2-MLCL(16:0/16:0/16:0/0:0) (the change is not specified)
14. 2-MLCL(16:0/16:0/16:0/0:0) => CL(12:0/16:1(11Z)/18:0/26:1(11Z)); enzyme: transacylase Taz1p (CENPK1137D_1833)

Proteins
Glycerol-3-phosphate O-acyltransferase 2 (GPT2, P36148); Glycerol-3-phosphate O-acyltransferase 1 (SCT1, P32784); acyl-CoA:lyso-phospholipid acyltransferase (ALE1, Q08548); Probable 1-acyl-sn-glycerol-3-phosphate acyltransferase (SLC1, P33333); Lipase 4 (TGL4, P36165); Lysophosphatidic acid:oleoyl-CoA acyltransferase 1 (LOA1, Q06508); Lipase 5 (TGL5, Q12043); CDP-diacylglycerol--glycerol-3-phosphate 3-phosphatidyltransferase (PGS1, P25578); Phosphatidate cytidylyltransferase, mitochondrial (TAM41, P53230); Phosphatidylglycerophosphatase GEP4, mitochondrial (GEP4, P38812); Protein UPS1, mitochondrial (UPS1, Q05776); Mitochondrial distribution and morphology protein 34 (MDM34, P53083); Phosphatidate cytidylyltransferase (CDS1, P38221); Mitochondrial distribution and morphology protein 35 (MDM35, O60200); Maintenance of mitochondrial morphology protein 1 (MMM1, P41800); Mitochondrial distribution and morphology protein 10 (MDM10, P18409); Mitochondrial distribution and morphology protein 12 (MDM12, Q92328); Cardiolipin synthase (CMP-forming) (CRD1, Q07560); lipase Cldp1 (CENPK1137D_3078, N1P9W4); transacylase Taz1p (CENPK1137D_1833, N1NWI7)

Metabolites
(2E)-Hexadecenoyl-CoA; 1-MLCL(0:0/16:0/16:0/16:0); 1-palmitoylglycerol 3-phosphate; 2-MLCL(16:0/16:0/16:0/0:0); CDP-DG(12:0/16:1(11Z)); CDP-DG(18:0/26:1(11Z)); CL(12:0/16:1(11Z)/18:0/26:1(11Z)); Coenzyme A; Cytidine monophosphate; Cytidine triphosphate; Glycerol 3-phosphate; Glycerone phosphate; Hydrogen Ion; NADP; NADPH; PA(12:0/16:1(11Z)); PG(16:0/16:0); PGP(16:0/16:0); Palmityl-CoA; Phosphate; Pyrophosphate; Water

Summary
The biosynthesis of cardiolipin (CL) begins in the endoplasmic reticulum. Glycerone phosphate interacts with an NADPH resulting in the release of NADP and glycerol 3-phosphate. Glycerol 3-phosphate reacts with glycerol-3-phosphate O-acyltransferase resulting in the release of 1-acyl-sn-glycerol 3-phosphate (lysophosphatidic acid or LysoPA). The resulting compound reacts with an acyl-CoA via lysophosphatidate acyltransferase, resulting in the release of a phosphatidic acid (PA or 1,2-diacyl-sn-glycerol 3-phosphate). Phosphatidic acid is transported to the mitochondrial outer membrane. Once in, it gets transported into the mitochondrial inner membrane. The phosphatidic acid reacts with cytidine triphosphate through a phosphatidate cytidyltransferase resulting in the release of a CDP-diacylglycerol (CDP-DG). The resulting compound reacts with a glycerol 3-phosphate through a CDP-diacylglycerol-glycerol-3-phosphate 3-phosphatidyltransferase resulting in the release of cytidine monophosphate and phosphatidylglycerophosphate (PGP). PGP reacts with phosphatidylglycerophosphatase GEP4 resulting in the release of phosphatidylglycerol (PG). PG reacts with a CDP-DG through a cardiolipin synthase resulting in the release of CL and cytidine monophosphate. Cardiolipin remodelling begins with the removal of an acyl chain to form 1-monolysocardiolipin (1-MLCL) via the lipase Cld1p. This is followed by the enzyme Taz1p transferring an acyl chain from a phospholipid (e.g. phosphatidylcholine) to reform cardiolipin.

References
PMID 8196651, PMID 7961476, PMID 15210723, PMID 7476212, PMID 8789261, PMID 9169874, PMID 11544256, PMID 8196765, PMID 24374639, PMID 7608137, PMID 1332308, PMID 8972579, PMID 8203164